Lactobacillus paracasei subsp. paracasei Lpp74 (Tjmoutinho/Lactobacillus): Glutathione metabolism
Organism: Lacticaseibacillus paracasei subsp. paracasei Lpp74
5 reactions and 5 genes.
The model file names no subsystems; reactions are grouped by the subsystem or pathway that their identifiers have in BiGG, VMH, KEGG or MetaCyc, so a group may be only a fragment of its pathway.

- H2O + Cys-Gly ⇌ Glycine + L-Cysteine in the cytosol. L-cysteinylglycine dipeptidase (EC 3.4.11.1, 3.4.11.2, 3.4.11.23), encoded by 1256199_._3_._peg_._1741 or 1256199_._3_._peg_._604.
- ATP + L-Glutamate + L-Cysteine → ADP + Phosphate + H+ + gamma-Glutamylcysteine in the cytosol. L-Glutamate:L-cysteine gamma-ligase (ADP-forming) (EC 6.3.2.2), encoded by 1256199_._3_._peg_._2775.
- L-Glutamate + Cys-Gly → H2O + GSH in the cytosol. glutathione gamma-glutamylaminopeptidase (EC 2.3.2.2, 3.4.19.13), no gene assigned.
- H2O2 + 2 GSH → 2 H2O + Oxidized glutathione in the cytosol. Glutathione:hydrogen-peroxide oxidoreductase (EC 1.11.1.9), encoded by 1256199_._3_._peg_._2538 or 1256199_._3_._peg_._2538.
- 2 GSH + H2S2O3 ⇌ H+ + Sulfite + Oxidized glutathione + H2S in the cytosol. Thiosulfate:thiol sulfurtransferase (EC 2.8.1.3), encoded by 1256199_._3_._peg_._2807.

Genes: 1256199_._3_._peg_._2775, 1256199_._3_._peg_._1741, 1256199_._3_._peg_._604, 1256199_._3_._peg_._2538, 1256199_._3_._peg_._2807